AGORA2 Enterococcus faecium 7330381 1: Tyrosine metabolism
Organism: Enterococcus faecium 7330381 1
5 reactions and 8 genes.

reaction | equation | compartment | EC | gene rule | PMID
3-Hydroxy-L-Tyrosine Carboxy-Lyase | L-dopa + H+ → CO2 + Dopamine | cytosol | 4.1.1.28 | 1157419.3.606.peg | -
prephenate dehydrogenase | NAD+ + Prephenate → 3-(4-hydroxyphenyl)pyruvate + CO2 + NADH | cytosol | 1.3.1.12 | 1157419.3.2211_15.peg | -
Tyrosine Transaminase | 2-Oxoglutarate + L-tyrosine ⇌ 3-(4-hydroxyphenyl)pyruvate + L-glutamate | cytosol | 2.6.1.1, 2.6.1.5, 2.6.1.57, 2.6.1.9 | 1157419.3.1086_21.peg or 1157419.3.3_21.peg or 1157419.3.681_18.peg or 1157419.3.747_21.peg or 1157419.3.945_21.peg | -
PrephenateNADP+ oxidoreductase(decarboxylating) | NADP+ + Prephenate → 3-(4-hydroxyphenyl)pyruvate + CO2 + NADPH | cytosol | 1.3.1.13 | SE5_RS13925 | -
L-Tyrosine Carboxy-Lyase | H+ + L-tyrosine → CO2 + Tyramine | cytosol | 4.1.1.25, 4.1.1.28 | 1157419.3.606.peg | -

Genes: 1157419.3.606.peg, 1157419.3.2211_15.peg, SE5_RS13925, 1157419.3.1086_21.peg, 1157419.3.3_21.peg, 1157419.3.681_18.peg, 1157419.3.747_21.peg, 1157419.3.945_21.peg